Glyoxylate and dicarboxylate metabolism - Nocardioides sp. S5-5
KEGG pathway nocs00630
Organism: Nocardioides sp. S5-5
Genes are placed on KEGG's reference pathway by orthology. The organism may not use every step.
Only part of this genome's gene assignments is listed here.
Class: Metabolism > Carbohydrate metabolism

Reactions:
* (R)-Methylmalonyl-CoA <=> Succinyl-CoA (R00833, EC 5.4.99.2). Catalysed by methylmalonyl-CoA mutase: scpA (ACUP6Y_05760).
* Glycine => Ammonia. Glycine + Tetrahydrofolate + NAD+ <=> 5,10-Methylenetetrahydrofolate + Ammonia + CO2 + NADH + H+ (R01221, EC 1.4.1.27). Catalysed by dihydrolipoyl dehydrogenase: lpdA (ACUP6Y_06355); glycine cleavage system T protein (aminomethyltransferase): gcvT (ACUP6Y_00830), gcvT (ACUP6Y_09530), gcvT (ACUP6Y_10430).
* Acetate => Acetyl-CoA. ATP + Acetate + CoA <=> AMP + Diphosphate + Acetyl-CoA (R00235, EC 6.2.1.1). Catalysed by acetyl-CoA synthetase: acs (ACUP6Y_01565).
* N-Formylderivatives => Formate. 10-Formyltetrahydrofolate + H2O <=> Formate + Tetrahydrofolate (R00944, EC 3.5.1.10). Catalysed by formyltetrahydrofolate deformylase: purU (ACUP6Y_04395).
